Pathway: Microbial metabolism in diverse environments - Alteromonas mediterranea UM7 (part 1 of 2)
KEGG pathway amai01120
Organism: Alteromonas mediterranea UM7 (Prokaryotes > Bacteria > other Gammaproteobacteria > Alteromonas)
The steps and any description are KEGG's general ones. This genome's genes are matched to them by orthology.
Class: Pathway map

## Pentose phosphate pathway (Pentose phosphate cycle) (module M00004, complete in this genome)
Step 1: beta-D-Glucose 6-phosphate <=> D-Glucono-1,5-lactone 6-phosphate. beta-D-Glucose 6-phosphate + NADP+ <=> D-Glucono-1,5-lactone 6-phosphate + NADPH + H+ (R02736, EC 1.1.1.363, 1.1.1.49). Catalysed by glucose-6-phosphate 1-dehydrogenase: I635_12150, I635_12225, I635_20320. Alternatively: beta-D-Glucose 6-phosphate + NAD+ <=> D-Glucono-1,5-lactone 6-phosphate + NADH + H+ (R10907, EC 1.1.1.363). Catalysed by glucose-6-phosphate 1-dehydrogenase: I635_12150, I635_12225, I635_20320.
Step 2: D-Glucono-1,5-lactone 6-phosphate <=> 6-Phospho-D-gluconate. D-Glucono-1,5-lactone 6-phosphate + H2O <=> 6-Phospho-D-gluconate (R02035, EC 3.1.1.31). Catalysed by 6-phosphogluconolactonase: I635_12145, I635_12220, I635_20315.
Step 3: 6-Phospho-D-gluconate <=> D-Ribulose 5-phosphate. 6-Phospho-D-gluconate + NADP+ <=> D-Ribulose 5-phosphate + CO2 + NADPH + H+ (R01528, EC 1.1.1.44). Catalysed by 6-phosphogluconate dehydrogenase: I635_12100. Alternatively: 6-Phospho-D-gluconate + NAD+ <=> D-Ribulose 5-phosphate + CO2 + NADH + H+ (R10221, EC 1.1.1.343). Catalysed by 6-phosphogluconate dehydrogenase: I635_12100.
Step 4: D-Ribulose 5-phosphate <=> D-Xylulose 5-phosphate (R01529, EC 5.1.3.1). Catalysed by ribulose-phosphate 3-epimerase: I635_02270.
Step 5: From the product of step 3: D-Ribulose 5-phosphate <=> D-Ribose 5-phosphate. D-Ribose 5-phosphate <=> D-Ribulose 5-phosphate (R01056, EC 5.3.1.6). Catalysed by ribose 5-phosphate isomerase A: I635_14895.
Step 6: D-Ribose 5-phosphate + D-Xylulose 5-phosphate <=> Sedoheptulose 7-phosphate + D-Glyceraldehyde 3-phosphate. Sedoheptulose 7-phosphate + D-Glyceraldehyde 3-phosphate <=> D-Ribose 5-phosphate + D-Xylulose 5-phosphate (R01641, EC 2.2.1.1). Catalysed by transketolase: I635_04030, I635_19755.
Step 7: Sedoheptulose 7-phosphate + D-Glyceraldehyde 3-phosphate <=> D-Erythrose 4-phosphate + D-Fructose 6-phosphate (R08575, EC 2.2.1.2). Catalysed by transaldolase: I635_15365, I635_19770.
Step 8: D-Erythrose 4-phosphate + D-Xylulose 5-phosphate <=> D-Fructose 6-phosphate + D-Glyceraldehyde 3-phosphate. D-Fructose 6-phosphate + D-Glyceraldehyde 3-phosphate <=> D-Erythrose 4-phosphate + D-Xylulose 5-phosphate (R01067, EC 2.2.1.1). Catalysed by transketolase: I635_04030, I635_19755.
Step 9: D-Fructose 6-phosphate <=> alpha-D-Glucose 6-phosphate. alpha-D-Glucose 6-phosphate <=> D-Fructose 6-phosphate (R13199, EC 5.3.1.9). Catalysed by glucose-6-phosphate isomerase: pgi (I635_15370).
Step 10: alpha-D-Glucose 6-phosphate <=> beta-D-Glucose 6-phosphate (R02739, EC 5.1.3.15, 5.3.1.9). Catalysed by glucose-6-phosphate 1-epimerase: I635_12125; glucose-6-phosphate isomerase: pgi.

## Methylcitrate cycle (module M00982, complete in this genome)
Step 1: Oxaloacetate + Propanoyl-CoA <=> 2-Methylcitrate. 2-Methylcitrate + CoA <=> Propanoyl-CoA + Oxaloacetate + H2O (R00931, EC 2.3.3.5). Catalysed by 2-methylcitrate synthase: I635_15605.
Step 2: 2-Methylcitrate <=> 2-Methyl-trans-aconitate. 2-Methylcitrate <=> 2-Methyl-trans-aconitate + H2O (R11263, EC 4.2.1.117). Catalysed by 2-methylcitrate dehydratase (2-methyl-trans-aconitate forming): I635_15610.
Step 3: 2-Methyl-trans-aconitate <=> (Z)-But-2-ene-1,2,3-tricarboxylate (R11264, EC 5.3.3.-). Catalysed by 2-methylaconitate isomerase: I635_15615.
Step 4: (Z)-But-2-ene-1,2,3-tricarboxylate <=> (2S,3R)-3-Hydroxybutane-1,2,3-tricarboxylate. (2S,3R)-3-Hydroxybutane-1,2,3-tricarboxylate <=> (Z)-But-2-ene-1,2,3-tricarboxylate + H2O (R04425, EC 4.2.1.99). Catalysed by aconitate hydratase 2 / 2-methylisocitrate dehydratase: I635_03600, I635_03620; aconitate hydratase A / 2-methylisocitrate dehydratase: I635_01995.
Step 5: (2S,3R)-3-Hydroxybutane-1,2,3-tricarboxylate <=> Succinate. (2S,3R)-3-Hydroxybutane-1,2,3-tricarboxylate <=> Pyruvate + Succinate (R00409, EC 4.1.3.30). Catalysed by isocitrate/methylisocitrate lyase: I635_13930; methylisocitrate lyase: prpB (I635_15600).
Step 6: Succinate <=> Fumarate. Quinone + Succinate <=> Hydroquinone + Fumarate (R02164, EC 1.3.5.1). Catalysed by succinate dehydrogenase flavoprotein subunit: sdhA (I635_10285); succinate dehydrogenase iron-sulfur subunit: I635_10290; succinate dehydrogenase cytochrome b subunit: I635_10275; succinate dehydrogenase membrane anchor subunit: I635_10280.
Step 7: Fumarate <=> (S)-Malate. (S)-Malate <=> Fumarate + H2O (R01082, EC 4.2.1.2). Catalysed by fumarate hydratase, class I: I635_10615; fumarate hydratase, class II: I635_15815.
Step 8: (S)-Malate <=> Oxaloacetate. (S)-Malate + NAD+ <=> Oxaloacetate + NADH + H+ (R00342, EC 1.1.1.37). Catalysed by malate dehydrogenase: I635_17370.

## Entner-Doudoroff pathway, glucose-6P => glyceraldehyde-3P + pyruvate (module M00008, complete in this genome)
Step 1: beta-D-Glucose 6-phosphate <=> D-Glucono-1,5-lactone 6-phosphate. Reaction R02736 (I635_12150, I635_12225, I635_20320), as in step 1 of module M00004.
Step 2: D-Glucono-1,5-lactone 6-phosphate <=> 6-Phospho-D-gluconate. Reaction R02035 (I635_12145, I635_12220, I635_20315), as in step 2 of module M00004.
Step 3: 6-Phospho-D-gluconate <=> 2-Dehydro-3-deoxy-6-phospho-D-gluconate. 6-Phospho-D-gluconate <=> 2-Dehydro-3-deoxy-6-phospho-D-gluconate + H2O (R02036, EC 4.2.1.12). Catalysed by phosphogluconate dehydratase: I635_12140, I635_12215, I635_20310.
Step 4: 2-Dehydro-3-deoxy-6-phospho-D-gluconate <=> D-Glyceraldehyde 3-phosphate + Pyruvate (R05605, EC 4.1.2.14). Catalysed by 2-dehydro-3-deoxyphosphogluconate aldolase / (4S)-4-hydroxy-2-oxoglutarate aldolase: I635_12130, I635_12205, I635_20300.

## Assimilatory sulfate reduction, sulfate => H2S (module M00176, complete in this genome)
Step 1: Sulfate <=> Adenylyl sulfate. ATP + Sulfate <=> Diphosphate + Adenylyl sulfate (R00529, EC 2.7.7.4). Catalysed by sulfate adenylyltransferase subunit 1: I635_06570; sulfate adenylyltransferase subunit 2: I635_06585.
Step 2: Adenylyl sulfate <=> 3'-Phosphoadenylyl sulfate. ATP + Adenylyl sulfate <=> ADP + 3'-Phosphoadenylyl sulfate (R00509, EC 2.7.1.25). Catalysed by adenylylsulfate kinase: I635_06580.
Step 3: 3'-Phosphoadenylyl sulfate <=> Sulfite. Thioredoxin + 3'-Phosphoadenylyl sulfate <=> Thioredoxin disulfide + Sulfite + Adenosine 3',5'-bisphosphate (R02021, EC 1.8.4.8). Catalysed by phosphoadenosine phosphosulfate reductase: I635_16935.
Step 4: Sulfite <=> Hydrogen sulfide. Hydrogen sulfide + 3 NADP+ + 3 H2O <=> Sulfite + 3 NADPH + 3 H+ (R00858, EC 1.8.1.2). Catalysed by sulfite reductase (NADPH) flavoprotein alpha-component: I635_16945; sulfite reductase (NADPH) hemoprotein beta-component: I635_16940.

## Phosphate acetyltransferase-acetate kinase pathway, acetyl-CoA => acetate (module M00579, complete in this genome)
Step 1: Acetyl-CoA <=> Acetyl phosphate. Acetyl-CoA + Orthophosphate <=> CoA + Acetyl phosphate (R00230, EC 2.3.1.8). Catalysed by phosphate acetyltransferase: I635_07555.
Step 2: Acetyl phosphate <=> Acetate. ATP + Acetate <=> ADP + Acetyl phosphate (R00315, EC 2.7.2.1). Catalysed by acetate kinase: I635_07550, I635_16620.

## Reductive pentose phosphate cycle (Calvin cycle) (module M00165, partly present)
Step 1: CO2 + D-Ribulose 1,5-bisphosphate <=> 3-Phospho-D-glycerate. Reaction R00024. No gene is listed for this step.
Step 2: 3-Phospho-D-glycerate <=> 3-Phospho-D-glyceroyl phosphate. ATP + 3-Phospho-D-glycerate <=> ADP + 3-Phospho-D-glyceroyl phosphate (R01512, EC 2.7.2.3). Catalysed by phosphoglycerate kinase: pgk (I635_04040).
Step 3: 3-Phospho-D-glyceroyl phosphate <=> D-Glyceraldehyde 3-phosphate. D-Glyceraldehyde 3-phosphate + Orthophosphate + NAD+ <=> 3-Phospho-D-glyceroyl phosphate + NADH + H+ (R01061, EC 1.2.1.12). Catalysed by glyceraldehyde 3-phosphate dehydrogenase (phosphorylating): I635_12085, I635_12120.
Step 4: D-Glyceraldehyde 3-phosphate <=> Glycerone phosphate (R01015, EC 5.3.1.1). Catalysed by triosephosphate isomerase (TIM): I635_09830.
Step 5: D-Glyceraldehyde 3-phosphate + Glycerone phosphate <=> D-Fructose 1,6-bisphosphate. D-Fructose 1,6-bisphosphate <=> Glycerone phosphate + D-Glyceraldehyde 3-phosphate (R01068, EC 4.1.2.13). Catalysed by fructose-bisphosphate aldolase, class I: I635_04045.
Step 6: D-Fructose 1,6-bisphosphate <=> D-Fructose 6-phosphate. D-Fructose 1,6-bisphosphate + H2O <=> D-Fructose 6-phosphate + Orthophosphate (R00762, EC 3.1.3.11). Catalysed by fructose-1,6-bisphosphatase I: I635_01040.
Step 7: D-Fructose 6-phosphate + D-Glyceraldehyde 3-phosphate <=> D-Erythrose 4-phosphate + D-Xylulose 5-phosphate. Reaction R01067 (I635_04030, I635_19755), as in step 8 of module M00004.
Step 8: D-Erythrose 4-phosphate + Glycerone phosphate <=> Sedoheptulose 1,7-bisphosphate. Sedoheptulose 1,7-bisphosphate <=> Glycerone phosphate + D-Erythrose 4-phosphate (R01829, EC 4.1.2.13). Catalysed by fructose-bisphosphate aldolase, class I: I635_04045.
Step 9: From the product of step 7: D-Erythrose 4-phosphate + D-Fructose 6-phosphate <=> Sedoheptulose 7-phosphate + D-Glyceraldehyde 3-phosphate. Reaction R08575 (I635_15365, I635_19770), as in step 7 of module M00004.
Step 10: From the product of step 8: Sedoheptulose 1,7-bisphosphate <=> Sedoheptulose 7-phosphate. Reaction R01845. No gene is listed for this step.
Step 11: Sedoheptulose 7-phosphate + D-Glyceraldehyde 3-phosphate <=> D-Ribose 5-phosphate + D-Xylulose 5-phosphate. Reaction R01641 (I635_04030, I635_19755), as in step 6 of module M00004.
Step 12: D-Ribose 5-phosphate <=> D-Ribulose 5-phosphate. Reaction R01056 (I635_14895), as in step 5 of module M00004.
Step 13: From the product of step 11: D-Xylulose 5-phosphate <=> D-Ribulose 5-phosphate. Reaction R01529 (I635_02270), as in step 4 of module M00004.
Step 14: D-Ribulose 5-phosphate <=> D-Ribulose 1,5-bisphosphate. ATP + D-Ribulose 5-phosphate <=> ADP + D-Ribulose 1,5-bisphosphate (R01523, EC 2.7.1.19). Catalysed by phosphoribulokinase: I635_19470.

## Reductive citrate cycle (Arnon-Buchanan cycle) (module M00173, partly present)
Step 1: Acetyl-CoA <=> Pyruvate. Reaction R01196 or R10866. No gene is listed for this step.
Step 2: Pyruvate <=> Phosphoenolpyruvate. ATP + Pyruvate + H2O <=> AMP + Phosphoenolpyruvate + Orthophosphate (R00199, EC 2.7.9.2). Catalysed by pyruvate, water dikinase: I635_09560.
Step 3: Phosphoenolpyruvate <=> Oxaloacetate. Orthophosphate + Oxaloacetate <=> H2O + Phosphoenolpyruvate + CO2 (R00345, EC 4.1.1.31). Catalysed by phosphoenolpyruvate carboxylase: I635_17350.
Step 4: Oxaloacetate <=> (S)-Malate. Reaction R00342 (I635_17370), as in step 8 of module M00982.
Step 5: (S)-Malate <=> Fumarate. Reaction R01082 (I635_10615, I635_15815), as in step 7 of module M00982.
Step 6: Fumarate <=> Succinate. Reaction R02164 (sdhA, I635_10290, I635_10275, I635_10280), as in step 6 of module M00982.
Step 7: Succinate <=> Succinyl-CoA. ATP + Succinate + CoA <=> ADP + Orthophosphate + Succinyl-CoA (R00405, EC 6.2.1.5). Catalysed by succinyl-CoA synthetase alpha subunit: I635_10310; succinyl-CoA synthetase beta subunit: I635_10305.
Step 8: Succinyl-CoA <=> 2-Oxoglutarate. Reaction R01197. No gene is listed for this step.
Step 9: 2-Oxoglutarate <=> Isocitrate. Isocitrate + NADP+ <=> 2-Oxoglutarate + CO2 + NADPH + H+ (R00267, EC 1.1.1.42). Catalysed by isocitrate dehydrogenase: I635_09630.
Step 10: Isocitrate <=> cis-Aconitate. Isocitrate <=> cis-Aconitate + H2O (R01900, EC 4.2.1.3). Catalysed by aconitate hydratase: I635_01995; aconitate hydratase 2 / 2-methylisocitrate dehydratase: I635_03600, I635_03620.
Step 11: cis-Aconitate <=> Citrate. Citrate <=> cis-Aconitate + H2O (R01325, EC 4.2.1.3). Catalysed by aconitate hydratase: I635_01995; aconitate hydratase 2 / 2-methylisocitrate dehydratase: I635_03600, I635_03620.
Step 12: Citrate <=> (3S)-Citryl-CoA. Reaction R01322. No gene is listed for this step.
Step 13: (3S)-Citryl-CoA <=> Oxaloacetate + Acetyl-CoA. Reaction R00354. No gene is listed for this step.

## Formaldehyde assimilation, serine pathway (module M00346, partly present)
Step 1: Glycine <=> L-Serine. 5,10-Methylenetetrahydrofolate + Glycine + H2O <=> Tetrahydrofolate + L-Serine (R00945, EC 2.1.2.1). Catalysed by glycine hydroxymethyltransferase: glyA (I635_13340).
Step 2: L-Serine <=> Hydroxypyruvate. L-Serine + Glyoxylate <=> Hydroxypyruvate + Glycine (R00588, EC 2.6.1.45). Catalysed by alanine-glyoxylate transaminase / serine-glyoxylate transaminase / serine-pyruvate transaminase: I635_10670.
Step 3: Hydroxypyruvate <=> D-Glycerate. D-Glycerate + NAD+ <=> Hydroxypyruvate + NADH + H+ (R01388, EC 1.1.1.29). Catalysed by glycerate dehydrogenase: I635_20010.
Step 4: D-Glycerate <=> 2-Phospho-D-glycerate. D-Glycerate + ATP <=> 2-Phospho-D-glycerate + ADP (R08572, EC 2.7.1.165). Catalysed by glycerate 2-kinase: I635_15630.
Step 5: 2-Phospho-D-glycerate <=> Phosphoenolpyruvate. 2-Phospho-D-glycerate <=> Phosphoenolpyruvate + H2O (R00658, EC 4.2.1.11). Catalysed by enolase 1/2/3: I635_04550.
Step 6: Phosphoenolpyruvate <=> Oxaloacetate. Reaction R00345 (I635_17350), as in step 3 of module M00173.
Step 7: Oxaloacetate <=> (S)-Malate. Reaction R00342 (I635_17370), as in step 8 of module M00982.
Step 8: (S)-Malate <=> L-Malyl-CoA. Reaction R01256. No gene is listed for this step.
Step 9: L-Malyl-CoA <=> Glyoxylate. Reaction R00473. No gene is listed for this step.
Step 10: Glyoxylate <=> Glycine. Reaction R00588 (I635_10670), as in step 2 of module M00346.

## Dimethylsulfoniopropionate (DMSP) degradation, cleavage pathway, DMSP => acetyl-CoA (module M00991, partly present)
Step 1: S,S-Dimethyl-beta-propiothetin <=> Dimethyl sulfide + 3-Hydroxypropanoate. Reaction R13452. No gene is listed for this step.
Step 2: 3-Hydroxypropanoate <=> 3-Oxopropanoate (R13457). Catalysed by 3-hydroxypropionate dehydrogenase: I635_07440.
Step 3: 3-Oxopropanoate <=> Acetyl-CoA. 3-Oxopropanoate + CoA + NAD+ <=> Acetyl-CoA + CO2 + NADH + H+ (R00705, EC 1.2.1.18, 1.2.1.27). Catalysed by malonate-semialdehyde dehydrogenase (acetylating) / methylmalonate-semialdehyde dehydrogenase: I635_16485, I635_17230. Alternatively: 3-Oxopropanoate + CoA + NADP+ <=> Acetyl-CoA + CO2 + NADPH + H+ (R00706, EC 1.2.1.18). Catalysed by malonate-semialdehyde dehydrogenase (acetylating) / methylmalonate-semialdehyde dehydrogenase: I635_16485, I635_17230.

## Assimilatory nitrate reduction, nitrate => ammonia (module M00531, partly present)
Step 1: Nitrate <=> Nitrite. Nitrite + Acceptor + H2O <=> Nitrate + Reduced acceptor (R00798, EC 1.7.99.-). Catalysed by assimilatory nitrate reductase catalytic subunit: I635_03300.
Step 2: Nitrite <=> Ammonia. Ammonia + 3 NAD+ + 2 H2O <=> Nitrite + 3 NADH + 3 H+ (R00787, EC 1.7.1.15). Catalysed by nitrite reductase (NADH) large subunit: I635_03290; nitrite reductase (NADH) small subunit: I635_03295.

## Further reactions
  Acetyl-CoA <=> Malonyl-CoA. ATP + Acetyl-CoA + HCO3- <=> ADP + Orthophosphate + Malonyl-CoA (R00742, EC 6.4.1.2). Catalysed by acetyl-CoA carboxylase, biotin carboxylase subunit: I635_19365; acetyl-CoA carboxylase carboxyl transferase subunit alpha: I635_04875; acetyl-CoA carboxylase carboxyl transferase subunit beta: I635_12635; acetyl-CoA carboxylase biotin carboxyl carrier protein: I635_19360.
  3-Hydroxypropionyl-CoA <=> Propenoyl-CoA. 3-Hydroxypropionyl-CoA <=> Propenoyl-CoA + H2O (R03045, EC 4.2.1.17). Catalysed by 3-hydroxyacyl-CoA dehydrogenase / enoyl-CoA hydratase / 3-hydroxybutyryl-CoA epimerase: fadJ (I635_06650); 3-hydroxyacyl-CoA dehydrogenase / enoyl-CoA hydratase / 3-hydroxybutyryl-CoA epimerase / enoyl-CoA isomerase: fadB (I635_02905).
  Propenoyl-CoA <=> Propanoyl-CoA. Propanoyl-CoA + NADP+ <=> Propenoyl-CoA + NADPH + H+ (R00919, EC 1.3.1.-). Catalysed by acrylyl-CoA reductase (NADPH): I635_12565.
  Crotonoyl-CoA <=> (S)-3-Hydroxybutanoyl-CoA. (S)-3-Hydroxybutanoyl-CoA <=> Crotonoyl-CoA + H2O (R03026, EC 4.2.1.17). Catalysed by 3-hydroxyacyl-CoA dehydrogenase / enoyl-CoA hydratase / 3-hydroxybutyryl-CoA epimerase: fadJ; 3-hydroxyacyl-CoA dehydrogenase / enoyl-CoA hydratase / 3-hydroxybutyryl-CoA epimerase / enoyl-CoA isomerase: fadB.
  (S)-3-Hydroxybutanoyl-CoA <=> Acetoacetyl-CoA. (S)-3-Hydroxybutanoyl-CoA + NAD+ <=> Acetoacetyl-CoA + NADH + H+ (R01975, EC 1.1.1.35). Catalysed by 3-hydroxyacyl-CoA dehydrogenase / enoyl-CoA hydratase / 3-hydroxybutyryl-CoA epimerase: fadJ; 3-hydroxyacyl-CoA dehydrogenase / enoyl-CoA hydratase / 3-hydroxybutyryl-CoA epimerase / enoyl-CoA isomerase: fadB; 3-hydroxyacyl-CoA dehydrogenase: I635_09165.
  Acetoacetyl-CoA <=> Acetyl-CoA. 2 Acetyl-CoA <=> CoA + Acetoacetyl-CoA (R00238, EC 2.3.1.16, 2.3.1.9). Catalysed by acetyl-CoA C-acetyltransferase: I635_08480, I635_09170; acetyl-CoA acyltransferase: I635_09170, fadA (I635_02900), fadI (I635_06645).
  2-Hydroxy-2,4-pentadienoate <=> 4-Hydroxy-2-oxopentanoate. 2-Hydroxy-2,4-pentadienoate + H2O <=> 4-Hydroxy-2-oxopentanoate (R02601, EC 4.2.1.80). Catalysed by 2-keto-4-pentenoate hydratase: I635_16575.
  Oxaloacetate + Acetyl-CoA <=> Citrate. Citrate + CoA <=> Acetyl-CoA + H2O + Oxaloacetate (R00351, EC 2.3.3.1, 2.3.3.5). Catalysed by citrate synthase: I635_10270; 2-methylcitrate synthase: I635_15605.
  Isocitrate <=> Oxalosuccinate. Isocitrate + NADP+ <=> Oxalosuccinate + NADPH + H+ (R01899, EC 1.1.1.42). Catalysed by isocitrate dehydrogenase: I635_09630.
  Oxalosuccinate <=> 2-Oxoglutarate. Oxalosuccinate <=> 2-Oxoglutarate + CO2 (R00268, EC 1.1.1.42). Catalysed by isocitrate dehydrogenase: I635_09630.
  2-Oxoglutarate <=> L-Glutamate. L-Glutamate + NADP+ + H2O <=> 2-Oxoglutarate + Ammonia + NADPH + H+ (R00248, EC 1.4.1.13, 1.4.1.4). Catalysed by glutamate dehydrogenase (NADP+): I635_09855, I635_14605; glutamate synthase (NADPH) large chain: gltB (I635_15675); glutamate synthase (NADPH) small chain: gltD (I635_15680).
  5-Oxopentanoate <=> Glutarate. 5-Oxopentanoate + NAD+ + H2O <=> Glutarate + NADH + H+ (R02401, EC 1.2.1.20). Catalysed by succinate-semialdehyde dehydrogenase / glutarate-semialdehyde dehydrogenase: I635_19590.
  L-Lysine <=> D-Lysine (R00460, EC 5.1.1.10). Catalysed by amino-acid racemase: I635_19855.
  Phenylacetyl-CoA <=> 2-(1,2-Epoxy-1,2-dihydrophenyl)acetyl-CoA. Phenylacetyl-CoA + Oxygen + NADPH + H+ <=> 2-(1,2-Epoxy-1,2-dihydrophenyl)acetyl-CoA + H2O + NADP+ (R09838, EC 1.14.13.149). Catalysed by ring-1,2-phenylacetyl-CoA epoxidase subunit PaaA: I635_21354.
  5-Carboxy-2-pentenoyl-CoA <=> (3S)-3-Hydroxyadipyl-CoA. 5-Carboxy-2-pentenoyl-CoA + H2O <=> (3S)-3-Hydroxyadipyl-CoA (R06942, EC 4.2.1.17). Catalysed by 3-hydroxyacyl-CoA dehydrogenase / enoyl-CoA hydratase / 3-hydroxybutyryl-CoA epimerase: fadJ; 3-hydroxyacyl-CoA dehydrogenase / enoyl-CoA hydratase / 3-hydroxybutyryl-CoA epimerase / enoyl-CoA isomerase: fadB.
  (3S)-3-Hydroxyadipyl-CoA <=> 3-Oxoadipyl-CoA. (3S)-3-Hydroxyadipyl-CoA + NAD+ <=> 3-Oxoadipyl-CoA + NADH + H+ (R06941, EC 1.1.1.35). Catalysed by 3-hydroxyacyl-CoA dehydrogenase / enoyl-CoA hydratase / 3-hydroxybutyryl-CoA epimerase: fadJ; 3-hydroxyacyl-CoA dehydrogenase / enoyl-CoA hydratase / 3-hydroxybutyryl-CoA epimerase / enoyl-CoA isomerase: fadB.
  3-Oxoadipyl-CoA <=> Succinyl-CoA. Succinyl-CoA + Acetyl-CoA <=> CoA + 3-Oxoadipyl-CoA (R00829, EC 2.3.1.16). Catalysed by acetyl-CoA acyltransferase: I635_09170, fadA, fadI.
  Acetate <=> Acetyl-CoA. ATP + Acetate + CoA <=> AMP + Diphosphate + Acetyl-CoA (R00235, EC 6.2.1.1). Catalysed by acetyl-CoA synthetase: I635_17485.
  10-Formyltetrahydrofolate <=> 5,10-Methenyltetrahydrofolate. 5,10-Methenyltetrahydrofolate + H2O <=> 10-Formyltetrahydrofolate + H+ (R01655, EC 3.5.4.9). Catalysed by methylenetetrahydrofolate dehydrogenase (NADP+) / methenyltetrahydrofolate cyclohydrolase: I635_13640.
  5,10-Methenyltetrahydrofolate <=> 5,10-Methylenetetrahydrofolate. 5,10-Methylenetetrahydrofolate + NADP+ <=> 5,10-Methenyltetrahydrofolate + NADPH (R01220, EC 1.5.1.5). Catalysed by methylenetetrahydrofolate dehydrogenase (NADP+) / methenyltetrahydrofolate cyclohydrolase: I635_13640.
  5,10-Methylenetetrahydrofolate <=> 5-Methyltetrahydrofolate. 5-Methyltetrahydrofolate + NAD+ <=> 5,10-Methylenetetrahydrofolate + NADH + H+ (R07168, EC 1.5.1.54). Catalysed by methylenetetrahydrofolate reductase (NADH): I635_18260.
  (2R)-3-Sulfolactate <=> 3-Sulfopyruvate. (2R)-3-Sulfolactate + NAD+ <=> 3-Sulfopyruvate + NADH + H+ (R07136, EC 1.1.1.37). Catalysed by malate dehydrogenase: I635_17370.
  D-Galactonate <=> 2-Dehydro-3-deoxy-D-galactonate. D-Galactonate <=> 2-Dehydro-3-deoxy-D-galactonate + H2O (R03033, EC 4.2.1.6). Catalysed by galactonate dehydratase: I635_03390.
  L-Aspartate <=> 4-Phospho-L-aspartate. ATP + L-Aspartate <=> ADP + 4-Phospho-L-aspartate (R00480, EC 2.7.2.4). Catalysed by aspartate kinase: I635_03630; bifunctional aspartokinase / homoserine dehydrogenase 1: thrA (I635_15395).
  4-Phospho-L-aspartate <=> L-Aspartate 4-semialdehyde. L-Aspartate 4-semialdehyde + Orthophosphate + NADP+ <=> 4-Phospho-L-aspartate + NADPH + H+ (R02291, EC 1.2.1.11). Catalysed by aspartate-semialdehyde dehydrogenase: I635_07005, I635_12650.
  D-Fructose 6-phosphate <=> D-Fructose 1,6-bisphosphate. ATP + D-Fructose 6-phosphate <=> ADP + D-Fructose 1,6-bisphosphate (R00756, EC 2.7.1.11). Catalysed by 6-phosphofructokinase 1: I635_10515.
  Oxaloacetate <=> Phosphoenolpyruvate. ATP + Oxaloacetate <=> ADP + Phosphoenolpyruvate + CO2 (R00341, EC 4.1.1.49). Catalysed by phosphoenolpyruvate carboxykinase (ATP): I635_19510.
  (S)-Malate <=> Pyruvate + CO2. (S)-Malate + NADP+ <=> Pyruvate + CO2 + NADPH + H+ (R00216, EC 1.1.1.40). Catalysed by malate dehydrogenase (oxaloacetate-decarboxylating)(NADP+): I635_18250.
  3-(Methylthio)propanoyl-CoA <=> 3-(Methylthio)acryloyl-CoA. 3-(Methylthio)propanoyl-CoA + Acceptor <=> 3-(Methylthio)acryloyl-CoA + Reduced acceptor (R11130, EC 1.3.99.41). Catalysed by 3-(methylsulfanyl)propanoyl-CoA dehydrogenase: I635_03375, I635_09175, I635_12175.
  Acetaldehyde <=> Acetate. Acetaldehyde + NAD+ + H2O <=> Acetate + NADH + H+ (R00710, EC 1.2.1.3). Catalysed by aldehyde dehydrogenase (NAD+): I635_02675.
  Acetaldehyde <=> Acetate. Acetaldehyde + NADP+ + H2O <=> Acetate + NADPH + H+ (R00711, EC 1.2.1.-). Catalysed by aldehyde dehydrogenase: I635_16465.
  Glycolate <=> Glyoxylate. Glycolate + NAD+ <=> Glyoxylate + NADH + H+ (R00717, EC 1.1.1.29). Catalysed by glycerate dehydrogenase: I635_20010.
  Fumarate + Acetoacetate <=> 4-Fumarylacetoacetate. Acetoacetate + Fumarate <=> 4-Fumarylacetoacetate + H2O (R01364, EC 3.7.1.2). Catalysed by fumarylacetoacetate (FAA) hydrolase: I635_05535.
  (S)-Malate <=> Glyoxylate. (S)-Malate + CoA <=> Acetyl-CoA + H2O + Glyoxylate (R00472, EC 2.3.3.9). Catalysed by malate synthase: I635_13940.
  Pyruvate <=> Phosphoenolpyruvate. ATP + Pyruvate <=> ADP + Phosphoenolpyruvate (R00200, EC 2.7.1.40). Catalysed by pyruvate kinase: I635_12160, I635_12235, I635_20330.
  Pyruvate <=> Acetyl-CoA. Pyruvate + CoA + NAD+ <=> Acetyl-CoA + CO2 + NADH + H+ (R00209, EC 1.2.1.104). Catalysed by pyruvate dehydrogenase E1 component: aceE (I635_14960); dihydrolipoyl dehydrogenase: I635_05965, I635_14950; pyruvate dehydrogenase E2 component (dihydrolipoyllysine-residue acetyltransferase): I635_14955.
  Succinate semialdehyde <=> Succinate. Succinate semialdehyde + NAD+ + H2O <=> Succinate + NADH + H+ (R00713, EC 1.2.1.16). Catalysed by succinate-semialdehyde dehydrogenase / glutarate-semialdehyde dehydrogenase: I635_19590.
  Succinate semialdehyde <=> Succinate. Succinate semialdehyde + NADP+ + H2O <=> Succinate + NADPH + H+ (R00714, EC 1.2.1.16, 1.2.1.79). Catalysed by succinate-semialdehyde dehydrogenase / glutarate-semialdehyde dehydrogenase: I635_19590.
  L-Glutamate <=> L-Glutamine. 2 L-Glutamate + NADP+ <=> L-Glutamine + 2-Oxoglutarate + NADPH + H+ (R00114, EC 1.4.1.13). Catalysed by glutamate synthase (NADPH) large chain: gltB; glutamate synthase (NADPH) small chain: gltD.
  L-Glutamate <=> 2-Oxoglutarate. L-Glutamate + NAD+ + H2O <=> 2-Oxoglutarate + Ammonia + NADH + H+ (R00243, EC 1.4.1.2). Catalysed by glutamate dehydrogenase: I635_10740.
  2-Oxoglutarate <=> Succinyl-CoA. 2-Oxoglutarate + CoA + NAD+ <=> Succinyl-CoA + CO2 + NADH + H+ (R08549, EC 1.2.1.105). Catalysed by 2-oxoglutarate dehydrogenase E1 component: sucA (I635_10295); dihydrolipoyl dehydrogenase: I635_05965, I635_14950; 2-oxoglutarate dehydrogenase E2 component (dihydrolipoamide succinyltransferase): I635_10300.
  L-Glutamate <=> 4-Aminobutanoate. L-Glutamate <=> 4-Aminobutanoate + CO2 (R00261, EC 4.1.1.15). Catalysed by glutamate decarboxylase: I635_18390.
  L-Glutamate <=> L-Glutamyl-tRNA(Glu). tRNA(Glu) + L-Glutamate + ATP <=> L-Glutamyl-tRNA(Glu) + Diphosphate + AMP (R05578, EC 6.1.1.17). Catalysed by glutamyl-tRNA synthetase: I635_07230.
  L-Glutamyl-tRNA(Glu) <=> (S)-4-Amino-5-oxopentanoate. L-Glutamyl-tRNA(Glu) + NADPH + H+ <=> (S)-4-Amino-5-oxopentanoate + tRNA(Glu) + NADP+ (R04109, EC 1.2.1.70). Catalysed by glutamyl-tRNA reductase: I635_07720.
  (S)-4-Amino-5-oxopentanoate <=> 5-Aminolevulinate. 5-Aminolevulinate <=> (S)-4-Amino-5-oxopentanoate (R02272, EC 5.4.3.8). Catalysed by glutamate-1-semialdehyde 2,1-aminomutase: I635_02185.
